glycolysis III (from glucose) in an organism or community that the file does not name
Subsystem of R_bromii_L263 (cumbof/muODE), a genome-scale metabolic model of an organism or community that the file does not name. It holds 77 reactions and 11 genes.

1. ATP:D-glucose 6-phosphotransferase (rxn00216_c0), EC 2.7.1.1, 2.7.1.2
   D-Glucose + ATP => H+ + ADP + D-glucose-6-phosphate  (cytosol)
   Genes: NZ_DS480318_1_105

2. D-glucose-6-phosphate aldose-ketose-isomerase (rxn00558_c0), EC 5.3.1.9
   D-glucose-6-phosphate <=> D-fructose-6-phosphate  (cytosol)
   Genes: NZ_DS480325_1_51

3. ATP:D-fructose-6-phosphate 1-phosphotransferase (rxn00545_c0), EC 2.7.1.11
   ATP + D-fructose-6-phosphate => H+ + ADP + D-fructose-1,6-bisphosphate  (cytosol)
   Genes: NZ_DS480312_1_327

4. D-fructose-1,6-bisphosphate D-glyceraldehyde-3-phosphate-lyase (glycerone-phosphate-forming) (rxn00786_c0), EC 4.1.2.13
   D-fructose-1,6-bisphosphate <=> Glycerone-phosphate + Glyceraldehyde3-phosphate  (cytosol)
   Genes: NZ_DS480321_1_108

5. D-glyceraldehyde-3-phosphate aldose-ketose-isomerase (rxn00747_c0), EC 5.3.1.1
   Glyceraldehyde3-phosphate <=> Glycerone-phosphate  (cytosol)
   Genes: NZ_DS480316_1_50

6. Sedoheptulose 1,7-bisphosphate D-glyceraldehyde-3-phosphate-lyase (rxn01334_c0), EC 4.1.2.13
   Sedoheptulose 1,7-bisphosphate <=> Glycerone-phosphate + D-Erythrose4-phosphate  (cytosol)
   Genes: NZ_DS480321_1_108

7. D-Fructose 1-phosphate D-glyceraldehyde-3-phosphate-lyase (rxn01870_c0), EC 4.1.2.13
   D-fructose-1-phosphate <=> Glycerone-phosphate + D-Glyceraldehyde  (cytosol)
   Genes: NZ_DS480321_1_108

8. beta-D-fructose-1,6-bisphosphate D-glyceraldehyde-3-phosphate-lyase (glycerone-phosphate-forming) (rxn15116_c0), EC 4.1.2.13
   1,6-di-O-phosphonato-beta-D-fructofuranose <=> Glycerone-phosphate + Glyceraldehyde3-phosphate  (cytosol)
   Genes: NZ_DS480321_1_108

9. D-Glyceraldehyde-3-phosphate:NAD+ oxidoreductase(phosphorylating) (rxn00781_c0), EC 1.2.1.12
   Phosphate + NAD + Glyceraldehyde3-phosphate <=> H+ + NADH + 1,3-Bisphospho-D-glycerate  (cytosol)
   Genes: NZ_DS480316_1_48

10. ATP:3-phospho-D-glycerate 1-phosphotransferase (rxn01100_c0), EC 2.7.2.3
   ATP + 3-Phosphoglycerate <=> ADP + 1,3-Bisphospho-D-glycerate  (cytosol)
   Genes: NZ_DS480316_1_49

11. 3-phospho-D-glycerate 1,2-phosphomutase (rxn01216_c0), EC 5.4.2.11
   H+ + 1,3-Bisphospho-D-glycerate => DPG  (cytosol)

12. 2,3-bisphospho-D-glycerate 2-phosphohydrolase (rxn01104_c0), EC 5.4.2.11
   H2O + DPG => Phosphate + 2 H+ + 3-Phosphoglycerate  (cytosol)

13. 2-Phospho-D-glycerate 2,3-phosphomutase (rxn01106_c0), EC 5.4.2.12
   2-Phospho-D-glycerate <=> 3-Phosphoglycerate  (cytosol)
   Genes: NZ_DS480316_1_53

14. CTP:D-fructose-6-phosphate 1-phosphotransferase (rxn00554_c0), EC 2.7.1.11
   CTP + D-fructose-6-phosphate => H+ + CDP + D-fructose-1,6-bisphosphate  (cytosol)
   Genes: NZ_DS480312_1_327

15. CTP:pyruvate 2-O-phosphotransferase (rxn00411_c0), EC 2.7.1.40
   H+ + Phosphoenolpyruvate + CDP => Pyruvate + CTP  (cytosol)
   Genes: NZ_DS480312_1_308

16. CTP:Sedoheptulose 7-phosphate 1-phosphotransferase (rxn01346_c0), EC 2.7.1.11
   CTP + Sedoheptulose7-phosphate => H+ + CDP + Sedoheptulose 1,7-bisphosphate  (cytosol)
   Genes: NZ_DS480312_1_327

17. CTP:D-Tagatose 6-phosphate 1-phosphotransferase (rxn02315_c0), EC 2.7.1.11
   CTP + D-Tagatose 6-phosphate => H+ + CDP + D-Tagatose 1,6-biphosphate  (cytosol)
   Genes: NZ_DS480312_1_327

18. CTP:D-fructose-6-phosphate 1-phosphotransferase (rxn15063_c0), EC 2.7.1.11
   CTP + 6-O-phosphonato-beta-D-fructofuranose => H+ + CDP + 1,6-di-O-phosphonato-beta-D-fructofuranose  (cytosol)
   Genes: NZ_DS480312_1_327

19. UTP:D-fructose-6-phosphate 1-phosphotransferase (rxn00556_c0), EC 2.7.1.11
   UTP + D-fructose-6-phosphate => H+ + UDP + D-fructose-1,6-bisphosphate  (cytosol)
   Genes: NZ_DS480312_1_327

20. ITP:D-fructose-6-phosphate 1-phosphotransferase (rxn00557_c0), EC 2.7.1.11
   ITP + D-fructose-6-phosphate => H+ + IDP + D-fructose-1,6-bisphosphate  (cytosol)
   Genes: NZ_DS480312_1_327

21. ITP:pyruvate 2-O-phosphotransferase (rxn00517_c0), EC 2.7.1.40
   H+ + Phosphoenolpyruvate + IDP => Pyruvate + ITP  (cytosol)
   Genes: NZ_DS480312_1_308

22. ITP:D-glucose 6-phosphotransferase (rxn00518_c0), EC 2.7.1.1, 2.7.1.2
   D-Glucose + ITP => H+ + D-glucose-6-phosphate + IDP  (cytosol)
   Genes: NZ_DS480318_1_105

23. alpha-D-Glucose 6-phosphate ketol-isomerase (rxn01977_c0), EC 5.3.1.9
   D-glucose-6-phosphate <=> beta-D-Glucose 6-phosphate  (cytosol)
   Genes: NZ_DS480325_1_51

24. beta-D-Glucose 6-phosphate ketol-isomerase (rxn02380_c0), EC 5.3.1.9
   beta-D-Glucose 6-phosphate <=> D-fructose-6-phosphate  (cytosol)
   Genes: NZ_DS480325_1_51

25. ITP:D-fructose 6-phosphotransferase (rxn00635_c0), EC 2.7.1.1, 2.7.1.2
   ITP + D-Fructose => H+ + IDP + D-fructose-6-phosphate  (cytosol)
   Genes: NZ_DS480318_1_105

26. ITP:D-mannose 6-phosphotransferase (rxn00976_c0), EC 2.7.1.1, 2.7.1.2
   ITP + D-Mannose => H+ + IDP + D-mannose-6-phosphate  (cytosol)
   Genes: NZ_DS480318_1_105

27. ITP:Sedoheptulose 7-phosphate 1-phosphotransferase (rxn01348_c0), EC 2.7.1.11
   ITP + Sedoheptulose7-phosphate => H+ + IDP + Sedoheptulose 1,7-bisphosphate  (cytosol)
   Genes: NZ_DS480312_1_327

28. ITP:D-glucosamine 6-phosphotransferase (rxn01442_c0), EC 2.7.1.1, 2.7.1.2
   ITP + GLUM => H+ + IDP + D-Glucosamine phosphate  (cytosol)
   Genes: NZ_DS480318_1_105

29. ITP:D-hexose 6-phosphotransferase (rxn02043_c0), EC 2.7.1.1, 2.7.1.2
   ITP + D-Hexose => IDP + D-Hexose 6-phosphate  (cytosol)
   Genes: NZ_DS480318_1_105

30. ITP:D-hexose 6-phosphotransferase (rxn02059_c0), EC 2.7.1.1, 2.7.1.2
   ITP + Sorbitol => H+ + IDP + Sorbitol 6-phosphate  (cytosol)
   Genes: NZ_DS480318_1_105

31. ITP:D-Tagatose 6-phosphate 1-phosphotransferase (rxn02317_c0), EC 2.7.1.11
   ITP + D-Tagatose 6-phosphate => H+ + IDP + D-Tagatose 1,6-biphosphate  (cytosol)
   Genes: NZ_DS480312_1_327

32. ITP:D-glucose 6-phosphotransferase (rxn15058_c0), EC 2.7.1.1, 2.7.1.2
   ITP + ALPHA-D-GLUCOSE => H+ + IDP + 6-O-phosphonato-alpha-D-glucopyranose  (cytosol)
   Genes: NZ_DS480318_1_105

33. alpha-D-Glucose 6-phosphate ketol-isomerase (rxn15364_c0), EC 5.3.1.9
   6-O-phosphonato-alpha-D-glucopyranose <=> 6-O-phosphonato-beta-D-fructofuranose  (cytosol)
   Genes: NZ_DS480325_1_51

34. UTP:D-fructose-6-phosphate 1-phosphotransferase (rxn15065_c0), EC 2.7.1.11
   UTP + 6-O-phosphonato-beta-D-fructofuranose => H+ + UDP + 1,6-di-O-phosphonato-beta-D-fructofuranose  (cytosol)
   Genes: NZ_DS480312_1_327

35. ITP:D-fructose-6-phosphate 1-phosphotransferase (rxn15066_c0), EC 2.7.1.11
   ITP + 6-O-phosphonato-beta-D-fructofuranose => H+ + IDP + 1,6-di-O-phosphonato-beta-D-fructofuranose  (cytosol)
   Genes: NZ_DS480312_1_327

36. ATP:D-fructose-6-phosphate 1-phosphotransferase (rxn15493_c0), EC 2.7.1.11
   ATP + 6-O-phosphonato-beta-D-fructofuranose => H+ + ADP + 1,6-di-O-phosphonato-beta-D-fructofuranose  (cytosol)
   Genes: NZ_DS480312_1_327

37. ITP:D-glucose 6-phosphotransferase (rxn15059_c0), EC 2.7.1.1, 2.7.1.2
   beta-D-Glucose + ITP => H+ + IDP + beta-D-Glucose 6-phosphate  (cytosol)
   Genes: NZ_DS480318_1_105

38. ITP:D-fructose 6-phosphotransferase (rxn15084_c0), EC 2.7.1.1, 2.7.1.2
   ITP + D-Fructose => H+ + IDP + 6-O-phosphonato-beta-D-fructofuranose  (cytosol)
   Genes: NZ_DS480318_1_105

39. ITP:D-mannose 6-phosphotransferase (rxn15175_c0), EC 2.7.1.1, 2.7.1.2
   ITP + ALPHA-D-MANNOSE => H+ + IDP + D-mannose-6-phosphate  (cytosol)
   Genes: NZ_DS480318_1_105

40. ITP:D-mannose 6-phosphotransferase (rxn15176_c0), EC 2.7.1.1, 2.7.1.2
   ITP + beta-D-Mannose => H+ + IDP + D-mannose-6-phosphate  (cytosol)
   Genes: NZ_DS480318_1_105

41. ITP:D-glucosamine 6-phosphotransferase (rxn15287_c0), EC 2.7.1.1, 2.7.1.2
   ITP + beta-D-Glucosamine => H+ + IDP + D-Glucosamine phosphate  (cytosol)
   Genes: NZ_DS480318_1_105

42. 2-phospho-D-glycerate hydro-lyase (phosphoenolpyruvate-forming) (rxn00459_c0), EC 4.2.1.11
   2-Phospho-D-glycerate <=> H2O + Phosphoenolpyruvate  (cytosol)
   Genes: NZ_DS480316_1_55 or NZ_DS480323_1_42

43. ATP:pyruvate 2-O-phosphotransferase (rxn00148_c0), EC 2.7.1.40
   H+ + ADP + Phosphoenolpyruvate => Pyruvate + ATP  (cytosol)
   Genes: NZ_DS480312_1_308

44. GTP:pyruvate 2-O-phosphotransferase (rxn00304_c0), EC 2.7.1.40
   H+ + Phosphoenolpyruvate + GDP => Pyruvate + GTP  (cytosol)
   Genes: NZ_DS480312_1_308

45. UTP:pyruvate 2-O-phosphotransferase (rxn00460_c0), EC 2.7.1.40
   H+ + UDP + Phosphoenolpyruvate => Pyruvate + UTP  (cytosol)
   Genes: NZ_DS480312_1_308

46. UTP:Sedoheptulose 7-phosphate 1-phosphotransferase (rxn01347_c0), EC 2.7.1.11
   UTP + Sedoheptulose7-phosphate => H+ + UDP + Sedoheptulose 1,7-bisphosphate  (cytosol)
   Genes: NZ_DS480312_1_327

47. UTP:D-Tagatose 6-phosphate 1-phosphotransferase (rxn02316_c0), EC 2.7.1.11
   UTP + D-Tagatose 6-phosphate => H+ + UDP + D-Tagatose 1,6-biphosphate  (cytosol)
   Genes: NZ_DS480312_1_327

48. dATP:pyruvate 2-O-phosphotransferase (rxn00840_c0), EC 2.7.1.40
   H+ + Phosphoenolpyruvate + dADP => Pyruvate + dATP  (cytosol)
   Genes: NZ_DS480312_1_308

49. dATP:D-glucose 6-phosphotransferase (rxn00841_c0), EC 2.7.1.1, 2.7.1.2
   D-Glucose + dATP => H+ + D-glucose-6-phosphate + dADP  (cytosol)
   Genes: NZ_DS480318_1_105

50. dATP:D-fructose 6-phosphotransferase (rxn00842_c0), EC 2.7.1.1, 2.7.1.2
   D-Fructose + dATP => H+ + D-fructose-6-phosphate + dADP  (cytosol)
   Genes: NZ_DS480318_1_105

51. dATP:D-mannose 6-phosphotransferase (rxn00978_c0), EC 2.7.1.1, 2.7.1.2
   dATP + D-Mannose => H+ + dADP + D-mannose-6-phosphate  (cytosol)
   Genes: NZ_DS480318_1_105

52. dATP:D-glucosamine 6-phosphotransferase (rxn01443_c0), EC 2.7.1.1, 2.7.1.2
   dATP + GLUM => H+ + D-Glucosamine phosphate + dADP  (cytosol)
   Genes: NZ_DS480318_1_105

53. dATP:D-hexose 6-phosphotransferase (rxn02044_c0), EC 2.7.1.1, 2.7.1.2
   dATP + D-Hexose => dADP + D-Hexose 6-phosphate  (cytosol)
   Genes: NZ_DS480318_1_105

54. dATP:D-hexose 6-phosphotransferase (rxn02060_c0), EC 2.7.1.1, 2.7.1.2
   dATP + Sorbitol => H+ + dADP + Sorbitol 6-phosphate  (cytosol)
   Genes: NZ_DS480318_1_105

55. dATP:D-glucose 6-phosphotransferase (rxn15148_c0), EC 2.7.1.1, 2.7.1.2
   dATP + ALPHA-D-GLUCOSE => H+ + dADP + 6-O-phosphonato-alpha-D-glucopyranose  (cytosol)
   Genes: NZ_DS480318_1_105

56. dATP:D-glucose 6-phosphotransferase (rxn15149_c0), EC 2.7.1.1, 2.7.1.2
   beta-D-Glucose + dATP => H+ + dADP + beta-D-Glucose 6-phosphate  (cytosol)
   Genes: NZ_DS480318_1_105

57. dATP:D-fructose 6-phosphotransferase (rxn15150_c0), EC 2.7.1.1, 2.7.1.2
   D-Fructose + dATP => H+ + dADP + 6-O-phosphonato-beta-D-fructofuranose  (cytosol)
   Genes: NZ_DS480318_1_105

58. dATP:D-mannose 6-phosphotransferase (rxn15180_c0), EC 2.7.1.1, 2.7.1.2
   dATP + ALPHA-D-MANNOSE => H+ + dADP + D-mannose-6-phosphate  (cytosol)
   Genes: NZ_DS480318_1_105

59. dATP:D-mannose 6-phosphotransferase (rxn15181_c0), EC 2.7.1.1, 2.7.1.2
   dATP + beta-D-Mannose => H+ + dADP + D-mannose-6-phosphate  (cytosol)
   Genes: NZ_DS480318_1_105

60. dATP:D-glucosamine 6-phosphotransferase (rxn15288_c0), EC 2.7.1.1, 2.7.1.2
   dATP + beta-D-Glucosamine => H+ + D-Glucosamine phosphate + dADP  (cytosol)
   Genes: NZ_DS480318_1_105

61. dGTP:pyruvate 2-O-phosphotransferase (rxn01354_c0), EC 2.7.1.40
   H+ + Phosphoenolpyruvate + dGDP => Pyruvate + dGTP  (cytosol)
   Genes: NZ_DS480312_1_308

62. NTP:pyruvate O2-phosphotransferase (rxn01667_c0), EC 2.7.1.40
   H+ + Phosphoenolpyruvate + NDP => Pyruvate + NTP  (cytosol)
   Genes: NZ_DS480312_1_308

63. ATP:D-fructose 6-phosphotransferase (rxn00547_c0), EC 2.7.1.1, 2.7.1.2
   ATP + D-Fructose => H+ + ADP + D-fructose-6-phosphate  (cytosol)
   Genes: NZ_DS480318_1_105

64. ATP:D-mannose 6-phosphotransferase (rxn00975_c0), EC 2.7.1.1, 2.7.1.2
   ATP + D-Mannose => H+ + ADP + D-mannose-6-phosphate  (cytosol)
   Genes: NZ_DS480318_1_105

65. ATP:beta-D-glucose 6-phosphotransferase (rxn01169_c0), EC 2.7.1.1, 2.7.1.2
   beta-D-Glucose + ATP => H+ + ADP + beta-D-Glucose 6-phosphate  (cytosol)
   Genes: NZ_DS480318_1_105

66. ATP:Sedoheptulose 7-phosphate 1-phosphotransferase (rxn01343_c0), EC 2.7.1.11
   ATP + Sedoheptulose7-phosphate => H+ + ADP + Sedoheptulose 1,7-bisphosphate  (cytosol)
   Genes: NZ_DS480312_1_327

67. ATP:D-glucosamine 6-phosphotransferase (rxn01439_c0), EC 2.7.1.1, 2.7.1.2
   ATP + GLUM => H+ + ADP + D-Glucosamine phosphate  (cytosol)
   Genes: NZ_DS480318_1_105

68. ATP:D-hexose 6-phosphotransferase (rxn02042_c0), EC 2.7.1.1, 2.7.1.2
   ATP + D-Hexose => ADP + D-Hexose 6-phosphate  (cytosol)
   Genes: NZ_DS480318_1_105

69. ATP:D-hexose 6-phosphotransferase (rxn02057_c0), EC 2.7.1.1, 2.7.1.2
   ATP + Sorbitol => H+ + ADP + Sorbitol 6-phosphate  (cytosol)
   Genes: NZ_DS480318_1_105

70. ATP:D-tagatose-6-phosphate 1-phosphotransferase (rxn02314_c0), EC 2.7.1.11
   ATP + D-Tagatose 6-phosphate => H+ + ADP + D-Tagatose 1,6-biphosphate  (cytosol)
   Genes: NZ_DS480312_1_327

71. 3-Phospho-D-erythronate hydro-lyase (rxn02936_c0), EC 4.2.1.11
   3-Phospho-D-erythronate <=> H2O + Phosphoenol-4-deoxy-3-tetrulosonate  (cytosol)
   Genes: NZ_DS480316_1_55 or NZ_DS480323_1_42

72. ATP:D-fructose 6-phosphotransferase (rxn15081_c0), EC 2.7.1.1, 2.7.1.2
   ATP + D-Fructose => H+ + ADP + 6-O-phosphonato-beta-D-fructofuranose  (cytosol)
   Genes: NZ_DS480318_1_105

73. ATP:D-mannose 6-phosphotransferase (rxn15173_c0), EC 2.7.1.1, 2.7.1.2
   ATP + ALPHA-D-MANNOSE => H+ + ADP + D-mannose-6-phosphate  (cytosol)
   Genes: NZ_DS480318_1_105

74. ATP:D-mannose 6-phosphotransferase (rxn15174_c0), EC 2.7.1.1, 2.7.1.2
   ATP + beta-D-Mannose => H+ + ADP + D-mannose-6-phosphate  (cytosol)
   Genes: NZ_DS480318_1_105

75. ATP:alpha-D-glucose 6-phosphotransferase (rxn15249_c0), EC 2.7.1.1, 2.7.1.2
   ATP + ALPHA-D-GLUCOSE => H+ + ADP + 6-O-phosphonato-alpha-D-glucopyranose  (cytosol)
   Genes: NZ_DS480318_1_105

76. ATP:D-glucosamine 6-phosphotransferase (rxn15284_c0), EC 2.7.1.1, 2.7.1.2
   ATP + beta-D-Glucosamine => H+ + ADP + D-Glucosamine phosphate  (cytosol)
   Genes: NZ_DS480318_1_105

77. ATP:D-fructose 6-phosphotransferase (rxn15435_c0), EC 2.7.1.1, 2.7.1.2
   ATP + FRUCTOSE => H+ + ADP + 6-O-phosphonato-beta-D-fructofuranose  (cytosol)
   Genes: NZ_DS480318_1_105